Diaphorobacter-nitroreducens (paromita98/RECONSTRUCTION-OF-GENOME-SCALE-METABOLIC-MODEL): guanosine nucleotides degradation III
Organism: Diaphorobacter nitroreducens
27 reactions and 5 genes.

1. Adenosine 5'-monophosphate phosphohydrolase, EC 3.1.3.5
   H2O + AMP => Phosphate + Adenosine  (cytosol)
   Genes: NZ_CP016278_1_2054759_2054055 or NZ_CP016278_1_2476972_2475212

2. Adenosine:phosphate alpha-D-ribosyltransferase, EC 2.4.2.1
   Phosphate + Adenosine <=> Adenine + Ribose 1-phosphate  (cytosol)
   Genes: NZ_CP016278_1_1260045_1259230 or NZ_CP016278_1_556002_555688

3. Deoxyadenosine:orthophosphate ribosyltransferase, EC 2.4.2.1
   Phosphate + Deoxyadenosine <=> Adenine + deoxyribose-1-phosphate  (cytosol)
   Genes: NZ_CP016278_1_1260045_1259230 or NZ_CP016278_1_556002_555688

4. Deoxyguanosine:orthophosphate ribosyltransferase, EC 2.4.2.1
   Phosphate + Deoxyguanosine <=> Guanine + deoxyribose-1-phosphate  (cytosol)
   Genes: NZ_CP016278_1_1260045_1259230 or NZ_CP016278_1_556002_555688

5. Guanine aminohydrolase, EC 3.5.4.3
   H2O + H+ + Guanine => NH3 + XAN  (cytosol)
   Genes: NZ_CP016278_1_2092509_2091256

6. guanosine:phosphate alpha-D-ribosyltransferase, EC 2.4.2.1
   Phosphate + Guanosine <=> Ribose 1-phosphate + Guanine  (cytosol)
   Genes: NZ_CP016278_1_1260045_1259230 or NZ_CP016278_1_556002_555688

7. inosine:phosphate alpha-D-ribosyltransferase, EC 2.4.2.1
   Phosphate + Inosine <=> Ribose 1-phosphate + HYXN  (cytosol)
   Genes: NZ_CP016278_1_1260045_1259230 or NZ_CP016278_1_556002_555688

8. Deoxyinosine:orthophosphate ribosyltransferase, EC 2.4.2.1
   Phosphate + Deoxyinosine <=> HYXN + deoxyribose-1-phosphate  (cytosol)
   Genes: NZ_CP016278_1_1260045_1259230 or NZ_CP016278_1_556002_555688

9. deoxyuridine:orthophosphate 2-deoxy-D-ribosyltransferase, EC 2.4.2.1
   Phosphate + Deoxyuridine <=> Uracil + deoxyribose-1-phosphate  (cytosol)
   Genes: NZ_CP016278_1_1260045_1259230 or NZ_CP016278_1_556002_555688

10. purine-nucleoside:phosphate ribosyltransferase, EC 2.4.2.1
   Phosphate + Nebularine <=> Ribose 1-phosphate + Purine  (cytosol)
   Genes: NZ_CP016278_1_1260045_1259230 or NZ_CP016278_1_556002_555688

11. Cytidine-5'-monophosphate phosphohydrolase, EC 3.1.3.5
   H2O + CMP => Phosphate + Cytidine  (cytosol)
   Genes: NZ_CP016278_1_2054759_2054055 or NZ_CP016278_1_2476972_2475212

12. Uridine 5'-monophosphate phosphohydrolase, EC 3.1.3.5
   H2O + UMP => Phosphate + Uridine  (cytosol)
   Genes: NZ_CP016278_1_2054759_2054055 or NZ_CP016278_1_2476972_2475212

13. Inosine 5'-monophosphate phosphohydrolase, EC 3.1.3.5
   H2O + IMP => Phosphate + Inosine  (cytosol)
   Genes: NZ_CP016278_1_2054759_2054055 or NZ_CP016278_1_2476972_2475212

14. Guanosine 5'-monophosphate phosphohydrolase, EC 3.1.3.5
   H2O + GMP => Phosphate + Guanosine  (cytosol)
   Genes: NZ_CP016278_1_2054759_2054055 or NZ_CP016278_1_2476972_2475212

15. Thymidylate 5'-phosphohydrolase, EC 3.1.3.5
   H2O + dTMP => Phosphate + Thymidine  (cytosol)
   Genes: NZ_CP016278_1_2054759_2054055 or NZ_CP016278_1_2476972_2475212

16. 2'-Deoxycytidine 5'-monophosphate phosphohydrolase, EC 3.1.3.5
   H2O + dCMP => Phosphate + Deoxycytidine  (cytosol)
   Genes: NZ_CP016278_1_2054759_2054055 or NZ_CP016278_1_2476972_2475212

17. 2'-Deoxyguanosine 5'-monophosphate phosphohydrolase, EC 3.1.3.5
   H2O + dGMP => Phosphate + Deoxyguanosine  (cytosol)
   Genes: NZ_CP016278_1_2054759_2054055 or NZ_CP016278_1_2476972_2475212

18. 2'-Deoxyadenosine 5'-monophosphate phosphohydrolase, EC 3.1.3.5
   H2O + dAMP => Phosphate + Deoxyadenosine  (cytosol)
   Genes: NZ_CP016278_1_2054759_2054055 or NZ_CP016278_1_2476972_2475212

19. 2'-Deoxyuridine 5'-monophosphate phosphohydrolase, EC 3.1.3.5
   H2O + dUMP => Phosphate + Deoxyuridine  (cytosol)
   Genes: NZ_CP016278_1_2054759_2054055 or NZ_CP016278_1_2476972_2475212

20. Nicotinamide ribonucleotide phosphohydrolase, EC 3.1.3.5
   H2O + Nicotinamide ribonucleotide => Phosphate + N-Ribosylnicotinamide  (cytosol)
   Genes: NZ_CP016278_1_2054759_2054055 or NZ_CP016278_1_2476972_2475212

21. N-Ribosylnicotinamide:orthophosphate ribosyltransferase, EC 2.4.2.1
   Phosphate + N-Ribosylnicotinamide => H+ + Nicotinamide + Ribose 1-phosphate  (cytosol)
   Genes: NZ_CP016278_1_1260045_1259230 or NZ_CP016278_1_556002_555688

22. Xanthosine 5'-phosphate phosphohydrolase, EC 3.1.3.5
   H2O + XMP => Phosphate + Xanthosine  (cytosol)
   Genes: NZ_CP016278_1_2054759_2054055 or NZ_CP016278_1_2476972_2475212

23. Xanthosine:orthophosphate ribosyltransferase, EC 2.4.2.1
   Phosphate + Xanthosine => Ribose 1-phosphate + XAN  (cytosol)
   Genes: NZ_CP016278_1_1260045_1259230 or NZ_CP016278_1_556002_555688

24. Nicotinate D-ribonucleotide phosphohydrolase, EC 3.1.3.5
   H2O + Nicotinate ribonucleotide => Phosphate + Nicotinate D-ribonucleoside  (cytosol)
   Genes: NZ_CP016278_1_2054759_2054055 or NZ_CP016278_1_2476972_2475212

25. Nicotinate D-ribonucleoside:orthophosphate ribosyltransferase, EC 2.4.2.1
   Phosphate + Nicotinate D-ribonucleoside => H+ + Ribose 1-phosphate + Niacin  (cytosol)
   Genes: NZ_CP016278_1_1260045_1259230 or NZ_CP016278_1_556002_555688

26. 5'-ribonucleotide phosphohydrolase, EC 3.1.3.5
   H2O + 5'-Ribonucleotide => Phosphate + H+ + Ribonucleoside  (cytosol)
   Genes: NZ_CP016278_1_2054759_2054055 or NZ_CP016278_1_2476972_2475212

27. 5'-nucleotidase (dIMP), EC 3.1.3.5
   H2O + dIMP => Phosphate + Deoxyinosine  (cytosol)
   Genes: NZ_CP016278_1_2054759_2054055 or NZ_CP016278_1_2476972_2475212

Genes: NZ_CP016278_1_2054759_2054055, NZ_CP016278_1_2476972_2475212, NZ_CP016278_1_1260045_1259230, NZ_CP016278_1_556002_555688, NZ_CP016278_1_2092509_2091256